# Toluene degradation - Pantoea sp. SO10
KEGG pathway pans00623
Organism: Pantoea sp. SO10 (Prokaryotes > Bacteria > Enterobacteria > Pantoea)
The steps and any description are KEGG's general ones. This genome's genes are matched to them by orthology.
Class: Metabolism > Xenobiotics biodegradation and metabolism

[Reactions]
- 3-Chloro-2-methyldienelactone => 3-Chloro-2-methylmaleylacetate. 3-Chloro-2-methyldienelactone + H2O <=> 3-Chloro-2-methylmaleylacetate (R09220, EC 3.1.1.45). Catalysed by carboxymethylenebutenolidase: FCN45_00935.
- 2-Chloro-5-methyl-cis-dienelactone => 2-Chloro-5-methylmaleylacetate. 2-Chloro-5-methyl-cis-dienelactone + H2O <=> 2-Chloro-5-methylmaleylacetate (R09222, EC 3.1.1.45). Catalysed by carboxymethylenebutenolidase: FCN45_00935.
